Fatty Acid Metabolism in an organism or community that the file does not name
Subsystem of AspWSBS2006 (maureencarey/paradigm), a genome-scale metabolic model of an organism or community that the file does not name. It holds 4 reactions and 1 gene.
The model file names no subsystems; reactions are grouped by the subsystem or pathway that their identifiers have in BiGG, VMH, KEGG or MetaCyc, so a group may be only a fragment of its pathway.

1. Coniferonic acid:CoA ligase (AMP-forming) (CACOAL)
   ATP + Coniferonic acid (18:4(5Z,9Z,12Z,15Z)) + CoA => AMP + Coniferonyl-coa + H+ + Diphosphate  (cytosol)
   Genes: A8A55_0094-t41_1-p1
   MetaNetX MNXR96442

2. Fatty acid  CoA ligase  tetradecenoate (FACOAL141), EC 6.2.1.3
   ATP + CoA + Tetradecenoate (n-C14:1) => AMP + Diphosphate + Tetradecenoyl-CoA (n-C14:1CoA)  (cytosol)
   Genes: A8A55_0094-t41_1-p1
   MetaNetX MNXR99148

3. Pinolenic acid:CoA ligase (AMP-forming) (PACOAL)
   ATP + CoA + Pinolenic acid (18:3(5Z,9Z,12Z)) => AMP + Pinolenyl-coa + Diphosphate  (cytosol)
   Genes: A8A55_0094-t41_1-p1
   MetaNetX MNXR102318

4. Long-Chain-Fatty-Acid Coenzyme A Ligase (HMR_0188)
   ATP + CoA + Dodecanoate (n-C12:0) => AMP + Dodecanoyl-CoA (n-C12:0CoA) + Diphosphate  (cytosol)